TCA cycle I (prokaryotic) in Ectocarpus
Subsystem of 16bestgem Ectocarpus sp6 SP, a genome-scale metabolic model of Ectocarpus. It holds 7 reactions and 25 genes.

reaction | equation | compartment | EC | gene rule | PMID
FUMHYDR-RXN: (S)-Malate hydro-lyase | (S)-malate <=> fumarate + H2O | cytosol | - | (Ecto_sp6_S_contig59_14501_1) or (Ecto_sp6_S_contig57_14306_1) or (Ecto_sp6_S_contig90_18354_1) or (Ecto_sp6_S_contig16_4395_1) | -
RXN-14971 | an electron-transfer quinone + succinate <=> an electron-transfer quinol + fumarate | cytosol | - | (Ecto_sp6_S_contig6_14709_1) or (Ecto_sp6_S_contig40_11707_1) or (Ecto_sp6_S_contig81_17373_1) or (Ecto_sp6_S_contig37_10780_1) or (Ecto_sp6_S_contig11_1223_1) | -
ISOCITDEH-RXN: IDH (ambiguous) | D-threo-isocitrate + NADP+ <=> 2-oxoglutarate + CO2 + NADPH | cytosol | - | Ecto_sp6_S_contig49_13071_1 | -
2OXOGLUTARATEDEH-RXN: 2-oxoglutarate dehydrogenase complex | 2-oxoglutarate + CoA + NAD+ => succinyl-CoA + CO2 + NADH | cytosol | - | (Ecto_sp6_S_contig40_11823_1) or (Ecto_sp6_S_contig50_13423_1 and Ecto_sp6_S_contig336_10076_1) or (Ecto_sp6_S_contig27_8196_1) or (Ecto_sp6_S_contig3_9134_1) | -
SUCCCOASYN-RXN: Succinate:CoA ligase (ADP-forming) | succinate + CoA + ATP <=> succinyl-CoA + ADP + phosphate | cytosol | - | (Ecto_sp6_S_contig27_8288_1) or (Ecto_sp6_S_contig29_8607_1) | -
MALATE-DEH-RXN: (S)-malate:NAD+ oxidoreductase | (S)-malate + NAD+ <=> oxaloacetate + NADH + H+ | cytosol | - | (Ecto_sp6_S_contig156_4311_1) or (Ecto_sp6_S_contig19_5489_1) or (Ecto_sp6_S_contig41_12001_1) or (Ecto_sp6_S_contig25_7593_1) or (Ecto_sp6_S_contig8_17078_1) | -
CITSYN-RXN: Citrate oxaloacetate-lyase ((pro-3S)-CH2COO- -> acetyl-CoA) | acetyl-CoA + H2O + oxaloacetate => citrate + CoA + H+ | cytosol | - | (Ecto_sp6_S_contig78_16835_1) or (Ecto_sp6_S_contig64_15270_1 and Ecto_sp6_S_contig302_9310_1) | -

Genes: Ecto_sp6_S_contig40_11823_1, Ecto_sp6_S_contig50_13423_1, Ecto_sp6_S_contig336_10076_1, Ecto_sp6_S_contig27_8196_1, Ecto_sp6_S_contig3_9134_1, Ecto_sp6_S_contig78_16835_1, Ecto_sp6_S_contig64_15270_1, Ecto_sp6_S_contig302_9310_1, Ecto_sp6_S_contig59_14501_1, Ecto_sp6_S_contig57_14306_1, Ecto_sp6_S_contig90_18354_1, Ecto_sp6_S_contig16_4395_1, Ecto_sp6_S_contig49_13071_1, Ecto_sp6_S_contig156_4311_1, Ecto_sp6_S_contig19_5489_1, Ecto_sp6_S_contig41_12001_1, Ecto_sp6_S_contig25_7593_1, Ecto_sp6_S_contig8_17078_1, Ecto_sp6_S_contig6_14709_1, Ecto_sp6_S_contig40_11707_1, Ecto_sp6_S_contig81_17373_1, Ecto_sp6_S_contig37_10780_1, Ecto_sp6_S_contig11_1223_1, Ecto_sp6_S_contig27_8288_1, Ecto_sp6_S_contig29_8607_1